Propanoate metabolism in Streptococcus agalactiae GB00867
Subsystem of AGORA2 Streptococcus agalactiae GB00867, a genome-scale metabolic model of Streptococcus agalactiae GB00867, version 2.01. It holds 9 reactions and 17 genes.

1. 2-Hydroxybutyrate:NAD+ Oxidoreductase, EC 1.1.1.27
   2-Hydroxybutyrate + NAD+ ⇌ 2-Oxobutanoate + H+ + NADH  (cytosol)
   Genes: QOR44_RS04470 or SAG0342_RS113480 or WP_000197052.1 or SAG0342_RS111410

2. 2-Oxobutanoate formate lyase, EC 2.3.1.54
   2-Oxobutanoate + CoA → Formate + Propanoyl-CoA  (cytosol)
   Genes: SAG0342_RS118605 or SAG0342_RS119895

3. Phosphate acetyltransferase, EC 2.3.1.8
   phosphate + Propanoyl-CoA → CoA + Propanoyl phosphate  (cytosol)
   Genes: WP_032455489.1 or SAG0342_RS112665

4. Propionate kinase, EC 2.7.2.1
   ADP + Propanoyl phosphate ⇌ ATP + Propionate  (cytosol)
   Genes: SAG0342_RS115030 or WP_000047535.1

5. S 2 Methyl 3 oxopropanoyl CoA pyruvate carboxyltransferase
   (S)-methylmalonyl-CoA(5-) + Pyruvate ⇌ Oxaloacetate + Propanoyl-CoA  (cytosol)
   Genes: WP_001016474.1 or SAG0342_RS112885

6. Malonyl CoA pyruvate carboxytransferase
   Malonyl-CoA + Pyruvate ⇌ Acetyl-CoA + Oxaloacetate  (cytosol)
   Genes: WP_001016474.1 or SAG0342_RS112885

7. Acetoacetyl Coenzyme A:Acetate Coa-Transferase, EC 6.2.1.16
   Acetoacetate + ATP + CoA → Acetoacetyl-CoA + AMP + Diphosphate  (cytosol)
   Genes: (WP_000894041.1 or SAG0342_RS116405) and unknown gene

8. ATP:branched-chain-fatty-acid 1-phosphotransferase
   ATP + H+ + Isobutyrate, 2-Methylpropanoate ⇌ 2-Methylpropanoyl phosphate + ADP  (cytosol)
   Genes: WP_000869694.1

9. 3-Oxopropanoate:NADP+ oxidoreductase (decarboxylating, CoA-acetylating)
   CoA + 3-oxopropanoate + NADP+ ⇌ H+ + Malonyl-CoA + NADPH  (cytosol)
   Genes: WP_000542452.1 or SAG0342_RS112850